# Microbial metabolism in diverse environments - Luteipulveratus mongoliensis (part 2 of 2)
KEGG pathway lmoi01120
Organism: Luteipulveratus mongoliensis (Prokaryotes > Bacteria > Actinomycetota > Luteipulveratus)
Projected from a reference pathway through KEGG orthologs, so not all of it need apply to this organism.

Further reactions
* 2-Oxoglutarate <=> Succinyl-CoA. 2-Oxoglutarate + CoA + NAD+ <=> Succinyl-CoA + CO2 + NADH + H+ (R08549, EC 1.2.1.105). Catalysed by dihydrolipoyl dehydrogenase: VV02_13565, VV02_17155; multifunctional 2-oxoglutarate metabolism enzyme: kgd (VV02_19765).
* 4-Aminobutanoate <=> Succinate semialdehyde. 4-Aminobutanoate + 2-Oxoglutarate <=> Succinate semialdehyde + L-Glutamate (R01648, EC 2.6.1.19). Catalysed by 4-aminobutyrate aminotransferase: VV02_11270; 4-aminobutyrate aminotransferase / (S)-3-amino-2-methylpropionate transaminase / 5-aminovalerate transaminase: VV02_19895.
* L-Glutamate <=> L-Glutamyl-tRNA(Glu). tRNA(Glu) + L-Glutamate + ATP <=> L-Glutamyl-tRNA(Glu) + Diphosphate + AMP (R05578, EC 6.1.1.17). Catalysed by glutamyl-tRNA synthetase: VV02_11465.
* L-Glutamyl-tRNA(Glu) <=> (S)-4-Amino-5-oxopentanoate. L-Glutamyl-tRNA(Glu) + NADPH + H+ <=> (S)-4-Amino-5-oxopentanoate + tRNA(Glu) + NADP+ (R04109, EC 1.2.1.70). Catalysed by glutamyl-tRNA reductase: VV02_22555.
* (S)-4-Amino-5-oxopentanoate <=> 5-Aminolevulinate. 5-Aminolevulinate <=> (S)-4-Amino-5-oxopentanoate (R02272, EC 5.4.3.8). Catalysed by glutamate-1-semialdehyde 2,1-aminomutase: VV02_22520.
* 5-Aminolevulinate <=> Porphobilinogen. 2 5-Aminolevulinate <=> Porphobilinogen + 2 H2O (R00036, EC 4.2.1.24). Catalysed by porphobilinogen synthase: VV02_22540.
* Hydroxymethylbilane <=> Uroporphyrinogen III. Hydroxymethylbilane <=> Uroporphyrinogen III + H2O (R03165, EC 4.2.1.75). Catalysed by uroporphyrinogen-III synthase: VV02_06100; uroporphyrinogen III methyltransferase / synthase: VV02_22545.
* Uroporphyrinogen III <=> Precorrin 2. 2 S-Adenosyl-L-methionine + Uroporphyrinogen III <=> 2 S-Adenosyl-L-homocysteine + Precorrin 2 (R03194, EC 2.1.1.107). Catalysed by uroporphyrin-III C-methyltransferase / precorrin-2 dehydrogenase / sirohydrochlorin ferrochelatase: VV02_06095; uroporphyrinogen III methyltransferase / synthase: VV02_22545.
* Precorrin 2 <=> Sirohydrochlorin. Precorrin 2 + NAD+ <=> Sirohydrochlorin + NADH + H+ (R03947, EC 1.3.1.76). Catalysed by uroporphyrin-III C-methyltransferase / precorrin-2 dehydrogenase / sirohydrochlorin ferrochelatase: VV02_06095.
* Isocitrate <=> Glyoxylate. Isocitrate <=> Succinate + Glyoxylate (R00479, EC 4.1.3.1). Catalysed by isocitrate/methylisocitrate lyase: VV02_11810.
* 3-Phospho-D-glycerate <=> 3-Phosphonooxypyruvate. 3-Phospho-D-glycerate + NAD+ <=> 3-Phosphonooxypyruvate + NADH + H+ (R01513, EC 1.1.1.95). Catalysed by D-3-phosphoglycerate dehydrogenase / 2-oxoglutarate reductase: VV02_17595.
* D-Fructose 6-phosphate <=> D-Erythrose 4-phosphate. D-Fructose 6-phosphate + Orthophosphate <=> Acetyl phosphate + D-Erythrose 4-phosphate + H2O (R00761, EC 4.1.2.22). Catalysed by xylulose-5-phosphate/fructose-6-phosphate phosphoketolase: VV02_25095.
* D-Fructose 6-phosphate <=> D-Fructose 1,6-bisphosphate. Diphosphate + D-Fructose 6-phosphate <=> Orthophosphate + D-Fructose 1,6-bisphosphate (R00764, EC 2.7.1.90). Catalysed by ATP-dependent phosphofructokinase / diphosphate-dependent phosphofructokinase: VV02_03655.
* D-Ribose 5-phosphate <=> 5-Phospho-alpha-D-ribose 1-diphosphate. ATP + D-Ribose 5-phosphate <=> AMP + 5-Phospho-alpha-D-ribose 1-diphosphate (R01049, EC 2.7.6.1). Catalysed by ribose-phosphate pyrophosphokinase: VV02_08705, VV02_09425.
* L-Serine <=> O-Acetyl-L-serine. L-Serine + Acetyl-CoA <=> O-Acetyl-L-serine + CoA (R00586, EC 2.3.1.30). Catalysed by serine O-acetyltransferase: VV02_24755.
* Hydrogen sulfide + O-Acetyl-L-serine <=> Acetate + L-Cysteine. O-Acetyl-L-serine + Hydrogen sulfide <=> L-Cysteine + Acetate (R00897, EC 2.5.1.47). Catalysed by cysteine synthase: VV02_13425, VV02_24760.
* L-Serine <=> 5,10-Methylenetetrahydromethanopterin. L-Serine + 5,6,7,8-Tetrahydromethanopterin <=> 5,10-Methylenetetrahydromethanopterin + Glycine + H2O (R09099, EC 2.1.2.1). Catalysed by glycine hydroxymethyltransferase: VV02_19515.
* 2-Phospho-D-glycerate <=> 3-Phospho-D-glycerate (R01518, EC 5.4.2.11). Catalysed by 2,3-bisphosphoglycerate-dependent phosphoglycerate mutase: VV02_07275.
* alpha-D-Glucose 6-phosphate <=> beta-D-Fructose 6-phosphate (R02740, EC 5.3.1.9). Catalysed by glucose-6-phosphate isomerase: VV02_14590; glucose/mannose-6-phosphate isomerase: VV02_10740.
* Homogentisate <=> 4-Maleylacetoacetate. Homogentisate + Oxygen <=> 4-Maleylacetoacetate (R02519, EC 1.13.11.5). Catalysed by homogentisate 1,2-dioxygenase: VV02_11395.
* Maleylpyruvate <=> 3-Fumarylpyruvate (R03868, EC 5.2.1.4). Catalysed by maleylpyruvate isomerase: VV02_14510.
* D-Gluconic acid <=> 6-Phospho-D-gluconate. ATP + D-Gluconic acid <=> ADP + 6-Phospho-D-gluconate (R01737, EC 2.7.1.12). Catalysed by gluconokinase: VV02_22805.
* L-Aspartate 4-semialdehyde <=> (2S,4S)-4-Hydroxy-2,3,4,5-tetrahydrodipicolinate. L-Aspartate 4-semialdehyde + Pyruvate <=> (2S,4S)-4-Hydroxy-2,3,4,5-tetrahydrodipicolinate + H2O (R10147, EC 4.3.3.7). Catalysed by 4-hydroxy-tetrahydrodipicolinate synthase: VV02_18240.
* L-2,4-Diaminobutanoate <=> 1,3-Diaminopropane. L-2,4-Diaminobutanoate <=> 1,3-Diaminopropane + CO2 (R07650, EC 4.1.1.86). Catalysed by L-2,4-diaminobutyrate decarboxylase: VV02_14840.
* Ectoine <=> 5-Hydroxyectoine. Ectoine + 2-Oxoglutarate + Oxygen <=> 5-Hydroxyectoine + Succinate + CO2 (R08050, EC 1.14.11.55). Catalysed by ectoine hydroxylase: VV02_20580.
* 5-Hydroxyectoine <=> (2S,3S)-2-Acetamido-3-hydroxy-4-aminobutyrate. 5-Hydroxyectoine + H2O <=> (2S,3S)-2-Acetamido-3-hydroxy-4-aminobutyrate (R13638, EC 3.5.4.44). Catalysed by ectoine hydrolase: VV02_11300.
* Pimeloyl-CoA <=> 6-Carboxyhex-2-enoyl-CoA. Pimeloyl-CoA + NAD+ <=> 6-Carboxyhex-2-enoyl-CoA + NADH + H+ (R05311, EC 1.3.1.62). Catalysed by pimeloyl-CoA dehydrogenase large subunit: VV02_20600.
* 3-Hydroxypimeloyl-CoA <=> 3-Oxopimeloyl-CoA. 3-Hydroxypimeloyl-CoA + NAD+ <=> 3-Oxopimeloyl-CoA + NADH + H+ (R05305, EC 1.1.1.35). Catalysed by 3-hydroxyacyl-CoA dehydrogenase / enoyl-CoA hydratase / 3-hydroxybutyryl-CoA epimerase: VV02_00105.
* 3-Oxopimeloyl-CoA <=> Glutaryl-CoA. 3-Oxopimeloyl-CoA + CoA <=> Glutaryl-CoA + Acetyl-CoA (R05586, EC 2.3.1.16). Catalysed by acetyl-CoA acyltransferase: VV02_16280.
* Xanthine <=> Urate. Xanthine + NAD+ + H2O <=> Urate + NADH + H+ (R02103, EC 1.17.1.4). Catalysed by xanthine dehydrogenase small subunit: VV02_14900; xanthine dehydrogenase large subunit: VV02_14905.
* Urate <=> 5-Hydroxyisourate. Urate + Oxygen + H2O <=> 5-Hydroxyisourate + Hydrogen peroxide (R02106, EC 1.7.3.3). Catalysed by urate oxidase: VV02_25695.
* 5-Hydroxyisourate <=> 5-Hydroxy-2-oxo-4-ureido-2,5-dihydro-1H-imidazole-5-carboxylate. 5-Hydroxyisourate + H2O <=> 5-Hydroxy-2-oxo-4-ureido-2,5-dihydro-1H-imidazole-5-carboxylate (R06601, EC 3.5.2.17). Catalysed by 5-hydroxyisourate hydrolase: VV02_25700.
* 5-Hydroxy-2-oxo-4-ureido-2,5-dihydro-1H-imidazole-5-carboxylate <=> (S)-Allantoin. 5-Hydroxy-2-oxo-4-ureido-2,5-dihydro-1H-imidazole-5-carboxylate <=> (S)-Allantoin + CO2 (R06604, EC 4.1.1.97). Catalysed by 2-oxo-4-hydroxy-4-carboxy-5-ureidoimidazoline decarboxylase: VV02_25705.
* (S)-Allantoin <=> Allantoate. (S)-Allantoin + H2O <=> Allantoate (R02425, EC 3.5.2.5). Catalysed by allantoinase: VV02_25745.
* Urea <=> HCO3- + Ammonia. Urea + 2 H2O <=> HCO3- + 2 Ammonia (R13420, EC 3.5.1.5). Catalysed by urease subunit alpha: ureC (VV02_22000); urease subunit beta: VV02_21995; urease subunit gamma: VV02_21990.
* Ammonia <=> L-Glutamine. ATP + L-Glutamate + Ammonia <=> ADP + Orthophosphate + L-Glutamine (R00253, EC 6.3.1.2). Catalysed by glutamine synthetase: VV02_13490, VV02_15680, VV02_17235.
* (S)-Ureidoglycine <=> (S)-Ureidoglycolate. (S)-Ureidoglycine + H2O <=> (S)-Ureidoglycolate + Ammonia (R05554, EC 3.5.3.26). Catalysed by (S)-ureidoglycine aminohydrolase: VV02_25750.
* 1,3,7-Trimethyluric acid <=> 3,6,8-Trimethylallantoin. 1,3,7-Trimethyluric acid + Oxygen + 2 H2O <=> 3,6,8-Trimethylallantoin + CO2 + Hydrogen peroxide (R07981, EC 1.7.3.3). Catalysed by urate oxidase: VV02_25695.
* Acrylic acid <=> Acrylamide. Acrylic acid + Ammonia <=> Acrylamide + H2O (R05551, EC 3.5.1.4). Catalysed by amidase: VV02_01150.
* O-Succinyl-L-homoserine + Hydrogen sulfide <=> L-Homocysteine + Succinate (R01288, EC 2.5.1.48, 2.5.1.-). Catalysed by cystathionine gamma-synthase: VV02_09115, VV02_11550; O-succinylhomoserine sulfhydrylase: VV02_13385.
* Thiosulfate <=> Sulfite. Thiosulfate + Cyanide ion <=> Sulfite + Thiocyanate (R01931, EC 2.8.1.1). Catalysed by thiosulfate/3-mercaptopyruvate sulfurtransferase: VV02_13115, VV02_17465, VV02_20670.
* Parapyruvate <=> Pyruvate. Parapyruvate <=> 2 Pyruvate (R00008, EC 4.1.3.17). Catalysed by 4-hydroxy-4-methyl-2-oxoglutarate aldolase: VV02_18080.
* D-Glucose 1-phosphate <=> UDP-glucose. UTP + D-Glucose 1-phosphate <=> Diphosphate + UDP-glucose (R00289, EC 2.7.7.9). Catalysed by UTP--glucose-1-phosphate uridylyltransferase: VV02_08415.
* UDP-glucose <=> UDP-glucuronate. UDP-glucose + H2O + 2 NAD+ <=> UDP-glucuronate + 2 NADH + 2 H+ (R00286, EC 1.1.1.22). Catalysed by UDPglucose 6-dehydrogenase: VV02_02775.
* 4-Carboxy-4-hydroxy-2-oxoadipate <=> Pyruvate + Oxaloacetate. 4-Carboxy-4-hydroxy-2-oxoadipate <=> Oxaloacetate + Pyruvate (R00350, EC 4.1.3.17). Catalysed by 4-hydroxy-4-methyl-2-oxoglutarate aldolase: VV02_18080.
* Ethanol <=> Acetaldehyde. Ethanol + NADP+ <=> Acetaldehyde + NADPH + H+ (R00746, EC 1.1.1.2). Catalysed by alcohol dehydrogenase (NADP+): VV02_20215.
* D-Fructose 1-phosphate <=> Glycerone phosphate. D-Fructose 1-phosphate <=> Glycerone phosphate + D-Glyceraldehyde (R02568, EC 4.1.2.13). Catalysed by fructose-bisphosphate aldolase, class II: VV02_02345, VV02_06210.
* alpha-D-Glucose <=> beta-D-Glucose (R01602, EC 5.1.3.3). Catalysed by aldose 1-epimerase: VV02_22205.
* D-Glucono-1,5-lactone <=> D-Gluconic acid. D-Glucono-1,5-lactone + H2O <=> D-Gluconic acid (R01519, EC 3.1.1.17). Catalysed by gluconolactonase: VV02_03525.
* beta-D-Glucose <=> beta-D-Glucose 6-phosphate. ATP + beta-D-Glucose <=> ADP + beta-D-Glucose 6-phosphate (R01600, EC 2.7.1.2). Catalysed by glucokinase: VV02_02355, VV02_16890, VV02_16895.
* beta-D-Glucose <=> beta-D-Glucose 6-phosphate. Polyphosphate + beta-D-Glucose <=> Polyphosphate + beta-D-Glucose 6-phosphate (R02187, EC 2.7.1.63). Catalysed by polyphosphate glucokinase: VV02_13465.
* alpha-D-Glucose <=> alpha-D-Glucose 6-phosphate. ATP + alpha-D-Glucose <=> ADP + alpha-D-Glucose 6-phosphate (R01786, EC 2.7.1.2). Catalysed by glucokinase: VV02_02355, VV02_16890, VV02_16895.
* alpha-D-Glucose <=> alpha-D-Glucose 6-phosphate. Polyphosphate + alpha-D-Glucose <=> Polyphosphate + alpha-D-Glucose 6-phosphate (R02189, EC 2.7.1.63). Catalysed by polyphosphate glucokinase: VV02_13465.
* D-Glucose 1-phosphate <=> alpha-D-Glucose 6-phosphate (R00959, EC 5.4.2.2). Catalysed by phosphoglucomutase: VV02_19270.
* myo-Inositol <=> 2,4,6/3,5-Pentahydroxycyclohexanone. myo-Inositol + NAD+ <=> 2,4,6/3,5-Pentahydroxycyclohexanone + NADH + H+ (R01183, EC 1.1.1.18). Catalysed by myo-inositol 2-dehydrogenase / D-chiro-inositol 1-dehydrogenase: VV02_10200.
* 2,4,6/3,5-Pentahydroxycyclohexanone <=> 3D-3,5/4-Trihydroxycyclohexane-1,2-dione. 2,4,6/3,5-Pentahydroxycyclohexanone <=> 3D-3,5/4-Trihydroxycyclohexane-1,2-dione + H2O (R02782, EC 4.2.1.44). Catalysed by inosose dehydratase: VV02_10205.
* 3D-3,5/4-Trihydroxycyclohexane-1,2-dione <=> 5-Deoxy-D-glucuronate. 3D-3,5/4-Trihydroxycyclohexane-1,2-dione + H2O <=> 5-Deoxy-D-glucuronate (R08603, EC 3.7.1.22). Catalysed by 3D-(3,5/4)-trihydroxycyclohexane-1,2-dione acylhydrolase (decyclizing): VV02_10225.
* 5-Deoxy-D-glucuronate <=> 2-Deoxy-5-keto-D-gluconic acid (R08503, EC 5.3.1.30). Catalysed by 5-deoxy-glucuronate isomerase: VV02_10220.
* 2-Deoxy-5-keto-D-gluconic acid <=> 2-Deoxy-5-keto-D-gluconic acid 6-phosphate. 2-Deoxy-5-keto-D-gluconic acid + ATP <=> 2-Deoxy-5-keto-D-gluconic acid 6-phosphate + ADP (R05661, EC 2.7.1.92). Catalysed by 5-dehydro-2-deoxygluconokinase: VV02_10210.
* Cholesterol <=> Cholest-4-en-3-one. Cholesterol + Oxygen <=> Cholest-4-en-3-one + Hydrogen peroxide (R01459, EC 1.1.3.6). Catalysed by cholesterol oxidase: VV02_09580, VV02_20905.
* Pyridoxamine <=> Pyridoxal. Pyridoxamine + H2O + Oxygen <=> Pyridoxal + Ammonia + Hydrogen peroxide (R01710, EC 1.4.3.5). Catalysed by pyridoxamine 5'-phosphate oxidase: VV02_08170.
* Pyridoxine <=> Pyridoxal. Pyridoxine + Oxygen <=> Pyridoxal + Hydrogen peroxide (R01711, EC 1.4.3.5). Catalysed by pyridoxamine 5'-phosphate oxidase: VV02_08170.
* L-Homoserine <=> O-Phospho-L-homoserine. ATP + L-Homoserine <=> ADP + O-Phospho-L-homoserine (R01771, EC 2.7.1.39). Catalysed by homoserine kinase: VV02_19625.
* O-Phospho-L-homoserine <=> L-Threonine. O-Phospho-L-homoserine + H2O <=> L-Threonine + Orthophosphate (R01466, EC 4.2.3.1). Catalysed by threonine synthase: VV02_19630.
* L-Threonine <=> Glycine. L-Threonine <=> Glycine + Acetaldehyde (R00751, EC 4.1.2.48). Catalysed by threonine aldolase: VV02_07890.
* L-Homoserine <=> L-Aspartate 4-semialdehyde. L-Homoserine + NAD+ <=> L-Aspartate 4-semialdehyde + NADH + H+ (R01773, EC 1.1.1.3). Catalysed by homoserine dehydrogenase: VV02_19635.
* L-Homoserine <=> L-Aspartate 4-semialdehyde. L-Homoserine + NADP+ <=> L-Aspartate 4-semialdehyde + NADPH + H+ (R01775, EC 1.1.1.3). Catalysed by homoserine dehydrogenase: VV02_19635.
* L-Homoserine <=> O-Succinyl-L-homoserine. Succinyl-CoA + L-Homoserine <=> CoA + O-Succinyl-L-homoserine (R01777, EC 2.3.1.46). Catalysed by homoserine O-acetyltransferase/O-succinyltransferase: VV02_17445.
* Androsta-1,4-diene-3,17-dione <=> 9alpha-Hydroxyandrosta-1,4-diene-3,17-dione. Androsta-1,4-diene-3,17-dione + 2 Reduced ferredoxin + 2 H+ + Oxygen <=> 9alpha-Hydroxyandrosta-1,4-diene-3,17-dione + 2 Oxidized ferredoxin + H2O (R09860, EC 1.14.15.30). Catalysed by 3-ketosteroid 9alpha-monooxygenase subunit A: VV02_06590.
* L-Rhamnose <=> L-Rhamnulose (R02437, EC 5.3.1.14). Catalysed by L-rhamnose isomerase / sugar isomerase: VV02_00495.
* L-Rhamnulose <=> L-Rhamnulose 1-phosphate. ATP + L-Rhamnulose <=> ADP + L-Rhamnulose 1-phosphate (R03014, EC 2.7.1.5). Catalysed by rhamnulokinase: VV02_00535.
* 2,4-Diketo-3-deoxy-L-fuconate <=> (S)-Lactate. 2,4-Diketo-3-deoxy-L-fuconate + H2O <=> (S)-Lactate + Pyruvate (R10691, EC 3.7.1.26). Catalysed by 2,4-didehydro-3-deoxy-L-rhamnonate hydrolase: VV02_06935.
* (4R,7R)-4-Isopropenyl-7-methyl-2-oxo-oxepanone <=> (3R)-6-Hydroxy-3-isopropenyl-heptanoate. (4R,7R)-4-Isopropenyl-7-methyl-2-oxo-oxepanone + H2O <=> (3R)-6-Hydroxy-3-isopropenyl-heptanoate (R06390, EC 3.1.1.83). Catalysed by epsilon-lactone hydrolase: VV02_08280, VV02_16325.
* epsilon-Caprolactone <=> 6-Hydroxyhexanoic acid. epsilon-Caprolactone + H2O <=> 6-Hydroxyhexanoic acid (R03751, EC 3.1.1.17, 3.1.1.83). Catalysed by gluconolactonase: VV02_03525; epsilon-lactone hydrolase: VV02_08280, VV02_16325.
* 4-Hydroxyphenylacetate <=> 3,4-Dihydroxyphenylacetate. 4-Hydroxyphenylacetate + Oxygen + NADH + H+ <=> 3,4-Dihydroxyphenylacetate + NAD+ + H2O (R02698, EC 1.14.14.9). Catalysed by 4-hydroxyphenylacetate 3-monooxygenase: VV02_01280, VV02_15335.
* N-Succinyl-LL-2,6-diaminoheptanedioate <=> LL-2,6-Diaminoheptanedioate. N-Succinyl-LL-2,6-diaminoheptanedioate + H2O <=> Succinate + LL-2,6-Diaminoheptanedioate (R02734, EC 3.5.1.18). Catalysed by succinyl-diaminopimelate desuccinylase: VV02_20380.
* LL-2,6-Diaminoheptanedioate <=> meso-2,6-Diaminoheptanedioate (R02735, EC 5.1.1.7). Catalysed by diaminopimelate epimerase: VV02_17855.
* meso-2,6-Diaminoheptanedioate <=> L-Lysine. meso-2,6-Diaminoheptanedioate <=> L-Lysine + CO2 (R00451, EC 4.1.1.20). Catalysed by diaminopimelate decarboxylase: VV02_08755, VV02_19640, VV02_24235.
* D-Allose 6-phosphate <=> D-Allulose 6-phosphate (R09030, EC 5.3.1.6). Catalysed by ribose 5-phosphate isomerase B: VV02_18580.
* 3-Hydroxy-3-(4-methylpent-3-en-1-yl)glutaryl-CoA <=> 7-Methyl-3-oxo-6-octenoyl-CoA. 3-Hydroxy-3-(4-methylpent-3-en-1-yl)glutaryl-CoA <=> 7-Methyl-3-oxo-6-octenoyl-CoA + Acetate (R08090, EC 4.1.3.4). Catalysed by hydroxymethylglutaryl-CoA lyase: VV02_22250.
* 7-Methyl-3-oxo-6-octenoyl-CoA <=> 5-Methylhex-4-enoyl-CoA + Acetyl-CoA. 7-Methyl-3-oxo-6-octenoyl-CoA + CoA <=> 5-Methylhex-4-enoyl-CoA + Acetyl-CoA (R08091, EC 2.3.1.16). Catalysed by acetyl-CoA acyltransferase: VV02_16280.
* (2E)-5-Methylhexa-2,4-dienoyl-CoA <=> 3-Hydroxy-5-methylhex-4-enoyl-CoA. (2E)-5-Methylhexa-2,4-dienoyl-CoA + H2O <=> 3-Hydroxy-5-methylhex-4-enoyl-CoA (R08093, EC 4.2.1.17). Catalysed by enoyl-CoA hydratase: VV02_19145; 3-hydroxyacyl-CoA dehydrogenase / enoyl-CoA hydratase / 3-hydroxybutyryl-CoA epimerase: VV02_00105.
* 3-Hydroxy-5-methylhex-4-enoyl-CoA <=> 5-Methyl-3-oxo-4-hexenoyl-CoA. 3-Hydroxy-5-methylhex-4-enoyl-CoA + NAD+ <=> 5-Methyl-3-oxo-4-hexenoyl-CoA + NADH + H+ (R08094, EC 1.1.1.35). Catalysed by 3-hydroxyacyl-CoA dehydrogenase / enoyl-CoA hydratase / 3-hydroxybutyryl-CoA epimerase: VV02_00105.
* 5-Methyl-3-oxo-4-hexenoyl-CoA <=> 3-Methylcrotonyl-CoA. 5-Methyl-3-oxo-4-hexenoyl-CoA + CoA <=> 3-Methylcrotonyl-CoA + Acetyl-CoA (R08095, EC 2.3.1.16). Catalysed by acetyl-CoA acyltransferase: VV02_16280.
* O-Phospho-L-serine <=> 3-Phosphonooxypyruvate. O-Phospho-L-serine + 2-Oxoglutarate <=> 3-Phosphonooxypyruvate + L-Glutamate (R04173, EC 2.6.1.52). Catalysed by phosphoserine aminotransferase: VV02_08155.
* 2,3,4,5-Tetrahydrodipicolinate <=> (2S,4S)-4-Hydroxy-2,3,4,5-tetrahydrodipicolinate. 2,3,4,5-Tetrahydrodipicolinate + NAD+ + H2O <=> (2S,4S)-4-Hydroxy-2,3,4,5-tetrahydrodipicolinate + NADH + H+ (R04198, EC 1.17.1.8). Catalysed by 4-hydroxy-tetrahydrodipicolinate reductase: VV02_18325.
* 2,3,4,5-Tetrahydrodipicolinate <=> (2S,4S)-4-Hydroxy-2,3,4,5-tetrahydrodipicolinate. 2,3,4,5-Tetrahydrodipicolinate + NADP+ + H2O <=> (2S,4S)-4-Hydroxy-2,3,4,5-tetrahydrodipicolinate + NADPH + H+ (R04199, EC 1.17.1.8). Catalysed by 4-hydroxy-tetrahydrodipicolinate reductase: VV02_18325.
* Protoanemonin <=> cis-Acetylacrylate. Protoanemonin + H2O <=> cis-Acetylacrylate (R05510, EC 3.1.1.45). Catalysed by carboxymethylenebutenolidase: VV02_21825.
* 2,3,4,5-Tetrahydrodipicolinate <=> N-Succinyl-2-L-amino-6-oxoheptanedioate. Succinyl-CoA + 2,3,4,5-Tetrahydrodipicolinate + H2O <=> CoA + N-Succinyl-2-L-amino-6-oxoheptanedioate (R04365, EC 2.3.1.117). Catalysed by 2,3,4,5-tetrahydropyridine-2,6-dicarboxylate N-succinyltransferase: VV02_20395.
* N-Succinyl-LL-2,6-diaminoheptanedioate <=> N-Succinyl-2-L-amino-6-oxoheptanedioate. N-Succinyl-LL-2,6-diaminoheptanedioate + 2-Oxoglutarate <=> N-Succinyl-2-L-amino-6-oxoheptanedioate + L-Glutamate (R04475, EC 2.6.1.17). Catalysed by acetylornithine/N-succinyldiaminopimelate aminotransferase: argD (VV02_13710); N-succinyldiaminopimelate aminotransferase: VV02_11950.
* cis-4-Carboxymethylenebut-2-en-4-olide <=> 2-Maleylacetate. cis-4-Carboxymethylenebut-2-en-4-olide + H2O <=> 2-Maleylacetate (R03893, EC 3.1.1.45). Catalysed by carboxymethylenebutenolidase: VV02_21825.
* Chloroacetaldehyde <=> Chloroacetic acid. Chloroacetaldehyde + NAD+ + H2O <=> Chloroacetic acid + NADH + H+ (R05286, EC 1.2.1.3). Catalysed by aldehyde dehydrogenase (NAD+): VV02_05065, VV02_10170.
* Chloroacetic acid <=> Glycolate. Chloroacetic acid + H2O <=> Glycolate + Hydrochloric acid (R05287, EC 3.8.1.2). Catalysed by 2-haloacid dehalogenase: VV02_14065.
* trans-3-Chloroallyl aldehyde <=> trans-3-Chloroacrylic acid. trans-3-Chloroallyl aldehyde + H2O <=> trans-3-Chloroacrylic acid + 2 H+ (R05237, EC 1.2.1.3). Catalysed by aldehyde dehydrogenase (NAD+): VV02_05065, VV02_10170.
* cis-3-Chloroallyl aldehyde <=> cis-3-Chloroacrylic acid. cis-3-Chloroallyl aldehyde + H2O <=> cis-3-Chloroacrylic acid + 2 H+ (R05238, EC 1.2.1.3). Catalysed by aldehyde dehydrogenase (NAD+): VV02_05065, VV02_10170.
* Benzoylacetyl-CoA <=> Benzoyl-CoA. Benzoylacetyl-CoA + CoA <=> Benzoyl-CoA + Acetyl-CoA (R05506, EC 2.3.1.16). Catalysed by acetyl-CoA acyltransferase: VV02_16280.
* Phenylpropanoate <=> cis-3-(Carboxy-ethyl)-3,5-cyclo-hexadiene-1,2-diol. Phenylpropanoate + Oxygen + NADH + H+ <=> cis-3-(Carboxy-ethyl)-3,5-cyclo-hexadiene-1,2-diol + NAD+ (R06782, EC 1.14.12.19). Catalysed by 3-phenylpropionate/trans-cinnamate dioxygenase ferredoxin reductase component: VV02_12055; 3-phenylpropionate/trans-cinnamate dioxygenase ferredoxin component: VV02_14650.
* cis-2-Chloro-4-carboxymethylenebut-2-en-1,4-olide <=> 2-Chloromaleylacetate. cis-2-Chloro-4-carboxymethylenebut-2-en-1,4-olide + H2O <=> 2-Chloromaleylacetate (R05511, EC 3.1.1.45). Catalysed by carboxymethylenebutenolidase: VV02_21825.
* trans-4-Carboxymethylenebut-2-en-4-olide <=> 2-Maleylacetate. trans-4-Carboxymethylenebut-2-en-4-olide + H2O <=> 2-Maleylacetate (R06838, EC 3.1.1.45). Catalysed by carboxymethylenebutenolidase: VV02_21825.
* (4S,7R)-4-Isopropenyl-7-methyl-2-oxo-oxepanone <=> (3S)-6-Hydroxy-3-isopropenyl-heptanoate. (4S,7R)-4-Isopropenyl-7-methyl-2-oxo-oxepanone + H2O <=> (3S)-6-Hydroxy-3-isopropenyl-heptanoate (R06392, EC 3.1.1.83). Catalysed by epsilon-lactone hydrolase: VV02_08280, VV02_16325.
* 2,5-Dichloro-carboxymethylenebut-2-en-4-olide <=> 2,5-Dichloro-4-oxohex-2-enedioate. 2,5-Dichloro-carboxymethylenebut-2-en-4-olide + H2O <=> 2,5-Dichloro-4-oxohex-2-enedioate (R06835, EC 3.1.1.45). Catalysed by carboxymethylenebutenolidase: VV02_21825.
* 2-Phenylacetamide <=> Phenylacetic acid. 2-Phenylacetamide + H2O <=> Phenylacetic acid + Ammonia (R02540, EC 3.5.1.4). Catalysed by amidase: VV02_01150.
* Benzamide <=> Benzoate. Benzamide + H2O <=> Benzoate + Ammonia (R05590, EC 3.5.1.4). Catalysed by amidase: VV02_01150.
* Links (R)-(+)-Citronellal and Citronellate. (R)-(+)-Citronellal + NAD+ + H2O <=> Citronellate + NADH + H+ (R08087, EC 1.2.1.-). Catalysed by citronellol/citronellal dehydrogenase: VV02_05140.
* Links (S)-(-)-Citronellal and Citronellate. (S)-(-)-Citronellal + NAD+ + H2O <=> Citronellate + NADH + H+ (R08096, EC 1.2.1.-). Catalysed by citronellol/citronellal dehydrogenase: VV02_05140.
* 5-Fluoromuconolactone <=> 2-Maleylacetate. 5-Fluoromuconolactone + H2O <=> 2-Maleylacetate + Hydrofluoric acid (R08120, EC 3.1.1.45). Catalysed by carboxymethylenebutenolidase: VV02_21825.
* 4-Fluoromuconolactone <=> 2-Maleylacetate. 4-Fluoromuconolactone + H2O <=> 2-Maleylacetate + Hydrofluoric acid (R08121, EC 3.1.1.45). Catalysed by carboxymethylenebutenolidase: VV02_21825.
* L-Fucose <=> L-Fucono-1,5-lactone. L-Fucose + NAD+ <=> L-Fucono-1,5-lactone + NADH + H+ (R08926, EC 1.1.1.122). Catalysed by D-threo-aldose 1-dehydrogenase: VV02_06950.
* L-Fucono-1,5-lactone <=> L-Fuconate. L-Fucono-1,5-lactone + H2O <=> L-Fuconate (R10689, EC 3.1.1.120). Catalysed by L-fucono-1,5-lactonase: VV02_06955.
* L-Fuconate <=> 2-Dehydro-3-deoxy-L-fuconate. L-Fuconate <=> 2-Dehydro-3-deoxy-L-fuconate + H2O (R03688, EC 4.2.1.68). Catalysed by L-fuconate dehydratase: VV02_06930.
* 2,3,5-Trichlorodienelactone <=> 2,3,5-Trichloromaleylacetate. 2,3,5-Trichlorodienelactone + H2O <=> 2,3,5-Trichloromaleylacetate (R09136, EC 3.1.1.45). Catalysed by carboxymethylenebutenolidase: VV02_21825.
* 3-Chloro-2-methyldienelactone <=> 3-Chloro-2-methylmaleylacetate. 3-Chloro-2-methyldienelactone + H2O <=> 3-Chloro-2-methylmaleylacetate (R09220, EC 3.1.1.45). Catalysed by carboxymethylenebutenolidase: VV02_21825.
* 2-Chloro-5-methyl-cis-dienelactone <=> 2-Chloro-5-methylmaleylacetate. 2-Chloro-5-methyl-cis-dienelactone + H2O <=> 2-Chloro-5-methylmaleylacetate (R09222, EC 3.1.1.45). Catalysed by carboxymethylenebutenolidase: VV02_21825.
* 1D-chiro-Inositol <=> 1-Keto-D-chiro-inositol. 1D-chiro-Inositol + NAD+ <=> 1-Keto-D-chiro-inositol + NADH + H+ (R09951, EC 1.1.1.369). Catalysed by myo-inositol 2-dehydrogenase / D-chiro-inositol 1-dehydrogenase: VV02_10200.
* Links beta-Citronellol and (R)-(+)-Citronellal. beta-Citronellol + NAD+ <=> (R)-(+)-Citronellal + NADH + H+ (R10125, EC 1.1.1.-). Catalysed by citronellol/citronellal dehydrogenase: VV02_05140.
* Links (-)-Citronellol and (S)-(-)-Citronellal. (-)-Citronellol + NAD+ <=> (S)-(-)-Citronellal + NADH + H+ (R10126, EC 1.1.1.-). Catalysed by citronellol/citronellal dehydrogenase: VV02_05140.
* Methanesulfonic acid <=> Sulfite. Methanesulfonic acid + Reduced FMN + Oxygen <=> FMN + Sulfite + H2O + Formaldehyde (R10206, EC 1.14.14.34, 1.14.14.5). Catalysed by FMN reductase: VV02_00210, VV02_20120; alkanesulfonate monooxygenase: VV02_09155.
* 3,24-Dioxocholest-4-en-26-oyl-CoA <=> 3-Oxochol-4-en-24-oyl-CoA. 3,24-Dioxocholest-4-en-26-oyl-CoA + CoA <=> 3-Oxochol-4-en-24-oyl-CoA + Propanoyl-CoA (R13467, EC 2.3.1.16). Catalysed by acetyl-CoA acyltransferase: VV02_16280.
* 3,22-Dioxochol-4-en-24-oyl-CoA <=> 3-Oxopregnene-20-carboxyl-CoA. 3,22-Dioxochol-4-en-24-oyl-CoA + CoA <=> 3-Oxopregnene-20-carboxyl-CoA + Acetyl-CoA (R13471, EC 2.3.1.16). Catalysed by acetyl-CoA acyltransferase: VV02_16280.
* (2E)-3-[(3aS,4S,5R,7aS)-5-Hydroxy-7a-methyl-1-oxooctahydro-1H-inden-4-yl]prop-2-enoyl-CoA <=> 3-[(3aS,4S,5R,7aS)-5-Hydroxy-7a-methyl-1-oxooctahydro-1H-inden-4-yl]-3-hydroxypropanoyl-CoA. (2E)-3-[(3aS,4S,5R,7aS)-5-Hydroxy-7a-methyl-1-oxooctahydro-1H-inden-4-yl]prop-2-enoyl-CoA + H2O <=> 3-[(3aS,4S,5R,7aS)-5-Hydroxy-7a-methyl-1-oxooctahydro-1H-inden-4-yl]-3-hydroxypropanoyl-CoA (R13477, EC 4.2.1.-). Catalysed by enoyl-CoA hydratase: VV02_21765.
* 3-[(3aS,4S,5R,7aS)-5-Hydroxy-7a-methyl-1-oxooctahydro-1H-inden-4-yl]-3-oxopropanoyl-CoA <=> (3aS,4S,5R,7aS)-5-Hydroxy-7a-methyl-1-oxooctahydro-1H-indene-4-carboxyl-CoA + Acetyl-CoA. 3-[(3aS,4S,5R,7aS)-5-Hydroxy-7a-methyl-1-oxooctahydro-1H-inden-4-yl]-3-oxopropanoyl-CoA + CoA <=> (3aS,4S,5R,7aS)-5-Hydroxy-7a-methyl-1-oxooctahydro-1H-indene-4-carboxyl-CoA + Acetyl-CoA (R13479, EC 2.3.1.16). Catalysed by acetyl-CoA acyltransferase: VV02_16280.
* 9-Carboxy-6-methyl-3,7-dioxononanoyl-CoA <=> 7-Carboxy-4-methyl-5-oxoheptanoyl-CoA. 9-Carboxy-6-methyl-3,7-dioxononanoyl-CoA + CoA <=> 7-Carboxy-4-methyl-5-oxoheptanoyl-CoA + Acetyl-CoA (R13483, EC 2.3.1.16). Catalysed by acetyl-CoA acyltransferase: VV02_16280.

Other genes on the map
* VV02_00100: 2-octaprenyl-3-methyl-6-methoxy-1,4-benzoquinol hydroxylase [K01796; EC 5.1.99.4]
* VV02_07015: RbsD or FucU transport [K02431; EC 5.1.3.29]
* VV02_09840: alkanesulfonate monooxygenase [K17228; EC 1.14.14.35]
* VV02_16165: theronine dehydrogenase [K22969; EC 1.1.1.47]

Modules complete in this genome
* Ectoine biosynthesis, aspartate => ectoine (M00033)
* Pentose phosphate pathway (Pentose phosphate cycle) (M00004)
* Pentose phosphate pathway, oxidative phase, glucose-6P => ribulose-5P (M00006)
* Pentose phosphate pathway, non-oxidative phase, fructose-6P => ribose-5P (M00007)
* Assimilatory sulfate reduction, sulfate => H2S (M00176)
* Phosphate acetyltransferase-acetate kinase pathway, acetyl-CoA => acetate (M00579)
* CAM (Crassulacean acid metabolism), dark (M00168)

Related pathways
* Glycolysis / Gluconeogenesis; Citrate cycle (TCA cycle); Pentose phosphate pathway; Fructose and mannose metabolism; Ascorbate and aldarate metabolism; Purine metabolism; Glycine, serine and threonine metabolism; Lysine biosynthesis; Lysine degradation; Tyrosine metabolism; Phenylalanine metabolism; Chlorocyclohexane and chlorobenzene degradation; Benzoate degradation; Fluorobenzoate degradation; Inositol phosphate metabolism; Pyruvate metabolism; Toluene degradation; Chloroalkane and chloroalkene degradation; Aminobenzoate degradation; Glyoxylate and dicarboxylate metabolism; Nitrotoluene degradation; Styrene degradation; Methane metabolism; Carbon fixation by Calvin cycle; Other carbon fixation pathways; Vitamin B6 metabolism; Nicotinate and nicotinamide metabolism; Limonene degradation; Pinene, camphor and geraniol degradation; Nitrogen metabolism; Sulfur metabolism; Caprolactam degradation; Steroid degradation
